One subsystem of model (segrelab/GEM-hot1a3), a genome-scale metabolic model of an organism or community that the file does not name: 7 reactions and 4 genes.
The model file names no subsystems; reactions are grouped by the subsystem or pathway that their identifiers have in BiGG, VMH, KEGG or MetaCyc, so a group may be only a fragment of its pathway.

- H2O + Bis(5'-adenosyl) pentaphosphate <-> ATP + ADP in the cytosol. P1,P5-bis(5'-adenosyl)pentaphosphate nucleotidohydrolase (ATP-forming) (EC 3.6.1.61), encoded by ACZ81_RS03480.
- UDP + glutaredoxin (reduced) <-> H2O + dUDP + glutaredoxin (oxidized) in the cytosol. ribonucleoside-diphosphate reductase (UDP) (glutaredoxin), encoded by ACZ81_RS02145.
- GDP + glutaredoxin (reduced) <-> H2O + dGDP + glutaredoxin (oxidized) in the cytosol. ribonucleoside-diphosphate reductase (GDP) (glutaredoxin), encoded by ACZ81_RS02145.
- H2O + XTP -> Phosphate + H+ + XDP in the cytosol. nucleoside-triphosphatase (XTP) (EC 3.6.1.-, 3.6.1.15), encoded by ACZ81_RS19355 or ACZ81_RS19355.
- H2O + GppppG <-> 2 GDP in the cytosol. Gp4G hydrolase, encoded by ACZ81_RS03480.
- H2O + TTP -> PPi + 2 H+ + dTMP in the cytosol. Nucleoside triphosphate pyrophosphorylase (dttp) (EC 3.6.1.-), encoded by ACZ81_RS03565.
- H2O + ATP + H+ -> NH3 + ITP in the cytosol. ATP aminohydrolase (EC 3.5.4.18), no gene assigned.

Subsystem: Nucleotide Salvage Pathway